A KEGG organism pathway
Organism: Nibricoccus aquaticus HZ-65 (Prokaryotes > Bacteria > Verrucomicrobiota > Nibricoccus) (part 6 of 6)
Derived from the reference map by orthology, which does not show that the pathway is active here.

## Further reactions
  Naringenin <=> Naringenin 7-O-beta-D-glucoside. Naringenin 7-O-beta-D-glucoside + H2O <=> Naringenin + beta-D-Glucose (R13081, EC 3.2.1.21). Catalysed by beta-glucosidase: CMV30_07000, CMV30_11180, CMV30_11565, CMV30_15205, CMV30_17715; beta-glucosidase: CMV30_06085, CMV30_09685, CMV30_10160, CMV30_15485, CMV30_15715, CMV30_18775.
  (S)-4-Hydroxymandelonitrile <=> Dhurrin. Dhurrin + H2O <=> (S)-4-Hydroxymandelonitrile + beta-D-Glucose (R10035, EC 3.2.1.21). Catalysed by beta-glucosidase: CMV30_07000, CMV30_11180, CMV30_11565, CMV30_15205, CMV30_17715; beta-glucosidase: CMV30_06085, CMV30_09685, CMV30_10160, CMV30_15485, CMV30_15715, CMV30_18775.
  N-Acylsphingosine <=> Glucosylceramide. Glucosylceramide + H2O <=> D-Glucose + N-Acylsphingosine (R01498, EC 3.2.1.45). Catalysed by glucosylceramidase: CMV30_06075.
  L-Ribulose 5-phosphate <=> L-Ribulose. ATP + L-Ribulose <=> ADP + L-Ribulose 5-phosphate (R02439, EC 2.7.1.16). Catalysed by L-ribulokinase: CMV30_10645.
  Molybdoenzyme molybdenum cofactor <=> Guanylyl molybdenum cofactor. Molybdoenzyme molybdenum cofactor + GTP <=> Guanylyl molybdenum cofactor + Diphosphate (R11581, EC 2.7.7.77). Catalysed by molybdenum cofactor guanylyltransferase: CMV30_12050.
  Propanoate <=> Propanoyl-CoA. ATP + Propanoate + CoA <=> AMP + Diphosphate + Propanoyl-CoA (R00925, EC 6.2.1.1). Catalysed by acetyl-CoA synthetase: acs.
  D-Tagatose 6-phosphate <=> D-Tagatose 1,6-bisphosphate. D-Tagatose 6-phosphate + ATP <=> D-Tagatose 1,6-bisphosphate + ADP (R03236, EC 2.7.1.11). Catalysed by 6-phosphofructokinase 1: CMV30_17455; ATP-dependent phosphofructokinase / diphosphate-dependent phosphofructokinase: CMV30_09520.
  D-Tagatose 6-phosphate <=> D-Tagatose 1,6-bisphosphate. CTP + D-Tagatose 6-phosphate <=> CDP + D-Tagatose 1,6-bisphosphate (R03237, EC 2.7.1.11). Catalysed by 6-phosphofructokinase 1: CMV30_17455.
  D-Tagatose 6-phosphate <=> D-Tagatose 1,6-bisphosphate. UTP + D-Tagatose 6-phosphate <=> UDP + D-Tagatose 1,6-bisphosphate (R03238, EC 2.7.1.11). Catalysed by 6-phosphofructokinase 1: CMV30_17455.
  D-Tagatose 6-phosphate <=> D-Tagatose 1,6-bisphosphate. ITP + D-Tagatose 6-phosphate <=> IDP + D-Tagatose 1,6-bisphosphate (R03239, EC 2.7.1.11). Catalysed by 6-phosphofructokinase 1: CMV30_17455.
  myo-Inositol 4-phosphate <=> myo-Inositol. myo-Inositol 4-phosphate + H2O <=> myo-Inositol + Orthophosphate (R01186, EC 3.1.3.25). Catalysed by myo-inositol-1(or 4)-monophosphatase: CMV30_03275.
  Agmatine <=> N-Carbamoylputrescine. Agmatine + H2O <=> N-Carbamoylputrescine + Ammonia (R01416, EC 3.5.3.12). Catalysed by agmatine deiminase: CMV30_00045.
  N-Carbamoylputrescine <=> Putrescine. N-Carbamoylputrescine + H2O <=> Putrescine + CO2 + Ammonia (R01152, EC 3.5.1.53). Catalysed by N-carbamoylputrescine amidase: CMV30_00050.
  Creatinine <=> Creatine. Creatinine + H2O <=> Creatine (R01884, EC 3.5.2.10). Catalysed by creatinine amidohydrolase: CMV30_18405.
  3'-Phosphoadenylyl sulfate <=> Adenylyl sulfate. 3'-Phosphoadenylyl sulfate + H2O <=> Adenylyl sulfate + Orthophosphate (R00508, EC 3.1.3.7). Catalysed by bifunctional oligoribonuclease and PAP phosphatase NrnA: CMV30_00255.
  D-Galactose <=> D-Tagatose (R13545, EC 5.3.1.4). Catalysed by L-arabinose isomerase: CMV30_10640.
  Arabinan <=> L-Arabinose. Arabinan + H2O <=> Arabinan + L-Arabinose (R01762, EC 3.2.1.55). Catalysed by alpha-L-arabinofuranosidase: CMV30_07370, CMV30_11100.
  Lactose <=> alpha-D-Glucose + D-Galactose. Lactose + H2O <=> alpha-D-Glucose + D-Galactose (R01678, EC 3.2.1.23). Catalysed by beta-galactosidase: CMV30_04785, CMV30_05015, CMV30_05090, CMV30_06060, CMV30_06090, CMV30_06565, CMV30_07085, CMV30_07580, CMV30_07725, CMV30_11150, CMV30_11160, CMV30_15710, CMV30_17220.
  Raffinose <=> Sucrose. Raffinose + H2O <=> D-Galactose + Sucrose (R01103, EC 3.2.1.22). Catalysed by alpha-galactosidase: CMV30_16545; alpha-galactosidase: CMV30_05145, CMV30_15700, CMV30_17205.
  Melibiose <=> D-Glucose. Melibiose + H2O <=> D-Galactose + D-Glucose (R01101, EC 3.2.1.22). Catalysed by alpha-galactosidase: CMV30_16545; alpha-galactosidase: CMV30_05145, CMV30_15700, CMV30_17205.
  D-Gal alpha 1->6D-Gal alpha 1->6D-Glucose <=> D-Galactose. D-Gal alpha 1->6D-Gal alpha 1->6D-Glucose + H2O <=> D-Galactose + Melibiose (R05549, EC 3.2.1.22). Catalysed by alpha-galactosidase: CMV30_16545; alpha-galactosidase: CMV30_05145, CMV30_15700, CMV30_17205.
  Raffinose <=> Stachyose. Stachyose + H2O <=> Raffinose + D-Galactose (R03634, EC 3.2.1.22). Catalysed by alpha-galactosidase: CMV30_16545; alpha-galactosidase: CMV30_05145, CMV30_15700, CMV30_17205.
  sn-Glycerol 3-phosphate <=> Glycerone phosphate. sn-Glycerol 3-phosphate + NAD+ <=> Glycerone phosphate + NADH + H+ (R00842, EC 1.1.1.94). Catalysed by glycerol-3-phosphate dehydrogenase (NAD(P)+): CMV30_06320.
  sn-Glycerol 3-phosphate <=> Glycerone phosphate. sn-Glycerol 3-phosphate + NADP+ <=> Glycerone phosphate + NADPH + H+ (R00844, EC 1.1.1.94). Catalysed by glycerol-3-phosphate dehydrogenase (NAD(P)+): CMV30_06320.
  sn-Glycerol 3-phosphate <=> Glycerol. ATP + Glycerol <=> ADP + sn-Glycerol 3-phosphate (R00847, EC 2.7.1.30). Catalysed by glycerol kinase: CMV30_04830, glpK (CMV30_06480).
  sn-Glycerol 3-phosphate <=> 1-Acyl-sn-glycerol 3-phosphate. Acyl phosphate + sn-Glycerol 3-phosphate <=> 1-Acyl-sn-glycerol 3-phosphate + Orthophosphate (R12241, EC 2.3.1.275). Catalysed by acyl phosphate:glycerol-3-phosphate acyltransferase: plsY (CMV30_17730).
  1-Organyl-2-lyso-sn-glycero-3-phosphocholine <=> 1-Radyl-2-acyl-sn-glycero-3-phosphocholine. 1-Radyl-2-acyl-sn-glycero-3-phosphocholine + H2O <=> 1-Organyl-2-lyso-sn-glycero-3-phosphocholine + Carboxylate (R07387, EC 3.1.1.4). Catalysed by phospholipase A1/A2: CMV30_10380.
  1,2-Diacyl-sn-glycerol <=> Phosphatidate. ATP + 1,2-Diacyl-sn-glycerol <=> ADP + Phosphatidate (R02240, EC 2.7.1.107). Catalysed by diacylglycerol kinase (ATP): CMV30_04095, CMV30_09985.
  1,2-Diacyl-sn-glycerol <=> 3-D-Glucosyl-1,2-diacylglycerol. UDP-glucose + 1,2-Diacyl-sn-glycerol <=> UDP + 3-D-Glucosyl-1,2-diacylglycerol (R02689, EC 2.4.1.315). Catalysed by processive 1,2-diacylglycerol beta-glucosyltransferase: CMV30_10460, CMV30_13670.
  3-D-Glucosyl-1,2-diacylglycerol <=> Diglucosyldiacylglycerol. 3-D-Glucosyl-1,2-diacylglycerol + UDP-glucose <=> Diglucosyldiacylglycerol + UDP (R04377, EC 2.4.1.315). Catalysed by processive 1,2-diacylglycerol beta-glucosyltransferase: CMV30_10460, CMV30_13670.
  1,2-Diacyl-sn-glycerol <=> 1,2-Diacyl-3-alpha-D-glucosyl-sn-glycerol. UDP-glucose + 1,2-Diacyl-sn-glycerol <=> UDP + 1,2-Diacyl-3-alpha-D-glucosyl-sn-glycerol (R10850, EC 2.4.1.337). Catalysed by 1,2-diacylglycerol 3-alpha-glucosyltransferase: CMV30_01400.
  N-Acetyl-D-glucosamine 6-phosphate <=> D-Glucosamine 6-phosphate. N-Acetyl-D-glucosamine 6-phosphate + H2O <=> D-Glucosamine 6-phosphate + Acetate (R02059, EC 3.5.1.25). Catalysed by N-acetylglucosamine-6-phosphate deacetylase: CMV30_17170.
  Phytic acid <=> D-myo-Inositol 1,2,4,5,6-pentakisphosphate. Phytic acid + H2O <=> D-myo-Inositol 1,2,4,5,6-pentakisphosphate + Orthophosphate (R03371, EC 3.1.3.8). Catalysed by 3-phytase: CMV30_16150.
  Lactosylceramide <=> Globotriaosylceramide. H2O + Globotriaosylceramide <=> D-Galactose + Lactosylceramide (R05961, EC 3.2.1.22). Catalysed by alpha-galactosidase: CMV30_16545; alpha-galactosidase: CMV30_05145, CMV30_15700, CMV30_17205.
  Pectate <=> 4-(4-Deoxy-alpha-D-gluc-4-enuronosyl)-D-galacturonate. Pectate <=> 4-(4-Deoxy-alpha-D-gluc-4-enuronosyl)-D-galacturonate + Pectate (R02361, EC 4.2.2.2). Catalysed by pectate lyase: CMV30_08015, CMV30_08195, CMV30_08205; pectate lyase C: CMV30_13220.
  4-(4-Deoxy-alpha-D-gluc-4-enuronosyl)-D-galacturonate <=> 5-Dehydro-4-deoxy-D-glucuronate. 4-(4-Deoxy-alpha-D-gluc-4-enuronosyl)-D-galacturonate <=> 2 5-Dehydro-4-deoxy-D-glucuronate (R04382, EC 4.2.2.6). Catalysed by oligogalacturonide lyase: CMV30_18510.
  5-Dehydro-4-deoxy-D-glucuronate <=> (4S)-4,6-Dihydroxy-2,5-dioxohexanoate (R04383, EC 5.3.1.17). Catalysed by 4-deoxy-L-threo-5-hexosulose-uronate ketol-isomerase: CMV30_08905.
  Digalacturonate <=> 4-Deoxy-L-threo-hex-4-enopyranuronate. Digalacturonate <=> 4-Deoxy-L-threo-hex-4-enopyranuronate + D-Galacturonate (R13198, EC 4.2.2.6). Catalysed by oligogalacturonide lyase: CMV30_18510.
  CDP-diacylglycerol <=> Phosphatidylglycerophosphate. CDP-diacylglycerol + sn-Glycerol 3-phosphate <=> CMP + Phosphatidylglycerophosphate (R01801, EC 2.7.8.5). Catalysed by CDP-diacylglycerol---glycerol-3-phosphate 3-phosphatidyltransferase: pgsA (CMV30_03090), CMV30_16850.
  Phosphatidylglycerophosphate <=> Phosphatidylglycerol. Phosphatidylglycerophosphate + H2O <=> Phosphatidylglycerol + Orthophosphate (R02029, EC 3.1.3.27). Catalysed by phosphatidylglycerophosphatase A: CMV30_03095.
  Cardiolipin <=> Phosphatidylglycerol. 2 Phosphatidylglycerol <=> Cardiolipin + Glycerol (R07390, EC 2.7.8.-). Catalysed by cardiolipin synthase A/B: CMV30_05550, cls (CMV30_17525).
  D-Glucose 6-phosphate <=> D-Glucose. ATP + D-Glucose <=> ADP + D-Glucose 6-phosphate (R00299, EC 2.7.1.2). Catalysed by glucokinase: CMV30_14415.
  D-Glucose 6-phosphate <=> D-Fructose 6-phosphate (R00771, EC 5.3.1.9). Catalysed by glucose-6-phosphate isomerase: pgi.
  Lactosylceramide <=> Glucosylceramide. Lactosylceramide + H2O <=> Glucosylceramide + D-Galactose (R03355, EC 3.2.1.23). Catalysed by beta-galactosidase: CMV30_04785, CMV30_05015, CMV30_05090, CMV30_06060, CMV30_06090, CMV30_06565, CMV30_07085, CMV30_07580, CMV30_07725, CMV30_11150, CMV30_11160, CMV30_15710, CMV30_17220.
  L-Fuculose 1-phosphate <=> Glycerone phosphate. L-Fuculose 1-phosphate <=> Glycerone phosphate + (S)-Lactaldehyde (R02262, EC 4.1.2.17). Catalysed by L-fuculose-phosphate aldolase: CMV30_04275.
  L-Fucono-1,5-lactone <=> L-Fuconate. L-Fucono-1,5-lactone + H2O <=> L-Fuconate (R10689, EC 3.1.1.120). Catalysed by L-fucono-1,5-lactonase: CMV30_10955.
  4-Hydroxy-2-oxoglutarate <=> Glyoxylate. 4-Hydroxy-2-oxoglutarate <=> Pyruvate + Glyoxylate (R00470, EC 4.1.3.42). Catalysed by 2-dehydro-3-deoxyphosphogluconate aldolase / (4S)-4-hydroxy-2-oxoglutarate aldolase: CMV30_11810.
  L-Asparagine <=> L-Aspartate. L-Asparagine + H2O <=> L-Aspartate + Ammonia (R00485, EC 3.5.1.1). Catalysed by L-asparaginase: CMV30_12760, CMV30_12815, CMV30_12820, CMV30_12825, CMV30_12855, CMV30_12860.
  L-Asparagine <=> L-Aspartate. ATP + L-Aspartate + L-Glutamine + H2O <=> AMP + Diphosphate + L-Asparagine + L-Glutamate (R00578, EC 6.3.5.4). Catalysed by asparagine synthase (glutamine-hydrolysing): asnB (CMV30_18130).
  ITP <=> IMP. ITP + H2O <=> IMP + Diphosphate (R00720, EC 3.6.1.66). Catalysed by XTP/dITP diphosphohydrolase: CMV30_01445.
  ITP <=> IDP. ATP + IDP <=> ADP + ITP (R00722, EC 2.7.4.6). Catalysed by nucleoside-diphosphate kinase: CMV30_02025.
  Dolichyl phosphate D-mannose <=> GDP-mannose + Dolichyl phosphate. GDP-mannose + Dolichyl phosphate <=> GDP + Dolichyl phosphate D-mannose (R01009, EC 2.4.1.83). Catalysed by dolichol-phosphate mannosyltransferase: CMV30_12600.
  D-Ribose <=> D-Ribose 5-phosphate. ATP + D-Ribose <=> ADP + D-Ribose 5-phosphate (R01051, EC 2.7.1.15). Catalysed by ribokinase: CMV30_05675.
  ADP-ribose <=> D-Ribose 5-phosphate. ADP-ribose + H2O <=> AMP + D-Ribose 5-phosphate (R01054, EC 3.6.1.13, 3.6.1.-). Catalysed by ADP-ribose diphosphatase: CMV30_06425.
  O-Acetyl-L-homoserine <=> L-Homocysteine. O-Acetyl-L-homoserine + Hydrogen sulfide <=> L-Homocysteine + Acetate (R01287, EC 2.5.1.49). Catalysed by O-acetylhomoserine (thiol)-lyase: CMV30_13840.
  Acyl-[acyl-carrier protein] <=> trans-2,3-Dehydroacyl-[acyl-carrier protein]. Acyl-[acyl-carrier protein] + NADP+ <=> trans-2,3-Dehydroacyl-[acyl-carrier protein] + NADPH + H+ (R01404, EC 1.3.1.10). Catalysed by enoyl-[acyl-carrier protein] reductase I: CMV30_00905.
  1,4-beta-D-Xylan <=> D-Xylose. D-Xylose + 1,4-beta-D-Xylan <=> 1,4-beta-D-Xylan + H2O (R01433, EC 3.2.1.37). Catalysed by xylan 1,4-beta-xylosidase: CMV30_04860, CMV30_07420, CMV30_07555, CMV30_07565, CMV30_14090, CMV30_17410, CMV30_18805; xylan 1,4-beta-xylosidase: CMV30_07540.
  2-Dehydro-3-deoxy-D-xylonate <=> Pyruvate. 2-Dehydro-3-deoxy-D-xylonate <=> Pyruvate + Glycolaldehyde (R01782, EC 4.1.2.28). Catalysed by 2-dehydro-3-deoxy-D-pentonate aldolase: CMV30_05070.
  D-Xylose <=> D-Xylulose (R01432, EC 5.3.1.5). Catalysed by xylose isomerase: xylA.
  Cob(I)alamin <=> Cobamide coenzyme. ATP + Cob(I)alamin <=> Triphosphate + Cobamide coenzyme (R01492, EC 2.5.1.17). Catalysed by cob(I)alamin adenosyltransferase: cobO.
  Deoxycytidine <=> dCMP. dCMP + H2O <=> Deoxycytidine + Orthophosphate (R01664, EC 3.1.3.5). Catalysed by 5'/3'-nucleotidase: surE.
  Pyridoxal <=> Pyridoxamine. Pyridoxamine + H2O + Oxygen <=> Pyridoxal + Ammonia + Hydrogen peroxide (R01710, EC 1.4.3.5). Catalysed by pyridoxamine 5'-phosphate oxidase: pdxH.
  Pyridoxal <=> Pyridoxine. Pyridoxine + Oxygen <=> Pyridoxal + Hydrogen peroxide (R01711, EC 1.4.3.5). Catalysed by pyridoxamine 5'-phosphate oxidase: pdxH.
  (R)-S-Lactoylglutathione <=> (R)-Lactate. (R)-S-Lactoylglutathione + H2O <=> Glutathione + (R)-Lactate (R01736, EC 3.1.2.6). Catalysed by hydroxyacylglutathione hydrolase: CMV30_01455, CMV30_13090, CMV30_16140.
  O-Acetyl-L-homoserine <=> L-Homoserine. Acetyl-CoA + L-Homoserine <=> CoA + O-Acetyl-L-homoserine (R01776, EC 2.3.1.31). Catalysed by homoserine O-acetyltransferase/O-succinyltransferase: CMV30_07335.
  O-Acetyl-L-homoserine <=> L-Homocysteine. O-Acetyl-L-homoserine + Thiosulfate + Thioredoxin + H+ <=> L-Homocysteine + Sulfite + Thioredoxin disulfide + Acetate (R02026). Catalysed by cystathionine gamma-synthase: CMV30_06355; O-acetylhomoserine (thiol)-lyase: CMV30_13840.
  Arachidonate <=> Phosphatidylcholine. Phosphatidylcholine + H2O <=> 1-Acyl-sn-glycero-3-phosphocholine + Arachidonate (R01317, EC 3.1.1.4). Catalysed by phospholipase A1/A2: CMV30_10380.
  Nicotinamide-beta-riboside <=> Nicotinamide D-ribonucleotide. Nicotinamide D-ribonucleotide + H2O <=> Nicotinamide-beta-riboside + Orthophosphate (R02323, EC 3.1.3.5). Catalysed by 5'/3'-nucleotidase: surE.
  Nicotinamide D-ribonucleotide <=> Nicotinate D-ribonucleotide. Nicotinamide D-ribonucleotide + H2O <=> Nicotinate D-ribonucleotide + Ammonia (R02322, EC 3.5.1.42). Catalysed by nicotinamide-nucleotide amidase: CMV30_06245.
  L-Rhamnose <=> L-Rhamnulose (R02437, EC 5.3.1.14). Catalysed by L-rhamnose isomerase: CMV30_05095.
  L-Rhamnulose <=> L-Rhamnulose 1-phosphate. ATP + L-Rhamnulose <=> ADP + L-Rhamnulose 1-phosphate (R03014, EC 2.7.1.5). Catalysed by rhamnulokinase: CMV30_07780.
  Deoxycytidine <=> Deoxyuridine. Deoxycytidine + H2O <=> Deoxyuridine + Ammonia (R02485, EC 3.5.4.5). Catalysed by cytidine deaminase: CMV30_03075.
  Deoxyuridine <=> dUMP. dUMP + H2O <=> Deoxyuridine + Orthophosphate (R02102, EC 3.1.3.5). Catalysed by 5'/3'-nucleotidase: surE.
  Deoxyuridine <=> Uracil. Deoxyuridine + Orthophosphate <=> Uracil + 2-Deoxy-D-ribose 1-phosphate (R02484, EC 2.4.2.2). Catalysed by pyrimidine-nucleoside phosphorylase: CMV30_04125.
  (R)-S-Lactoylglutathione <=> Methylglyoxal. (R)-S-Lactoylglutathione <=> Glutathione + Methylglyoxal (R02530, EC 4.4.1.5). Catalysed by lactoylglutathione lyase: CMV30_05180.
  beta-D-Fructose 6-phosphate <=> alpha-D-Glucose 6-phosphate. alpha-D-Glucose 6-phosphate <=> beta-D-Fructose 6-phosphate (R02740, EC 5.3.1.9). Catalysed by glucose-6-phosphate isomerase: pgi.
  2-Deoxy-D-ribose 5-phosphate <=> D-Glyceraldehyde 3-phosphate. 2-Deoxy-D-ribose 5-phosphate <=> D-Glyceraldehyde 3-phosphate + Acetaldehyde (R01066, EC 4.1.2.4). Catalysed by deoxyribose-phosphate aldolase: deoC (CMV30_11020).
  2-Deoxy-D-ribose 5-phosphate <=> Deoxyribose. 2-Deoxy-D-ribose 5-phosphate + ADP <=> Deoxyribose + ATP (R02750, EC 2.7.1.15). Catalysed by ribokinase: CMV30_05675.
  3-Oxoacyl-[acyl-carrier protein] <=> (3R)-3-Hydroxyacyl-[acyl-carrier protein]. (3R)-3-Hydroxyacyl-[acyl-carrier protein] + NADP+ <=> 3-Oxoacyl-[acyl-carrier protein] + NADPH + H+ (R02767, EC 1.1.1.100). Catalysed by 3-oxoacyl-[acyl-carrier protein] reductase: CMV30_01030, CMV30_01250, fabG, CMV30_17830.
  (3R)-3-Hydroxyacyl-[acyl-carrier protein] <=> trans-2,3-Dehydroacyl-[acyl-carrier protein]. (3R)-3-Hydroxyacyl-[acyl-carrier protein] <=> trans-2,3-Dehydroacyl-[acyl-carrier protein] + H2O (R10208, EC 4.2.1.59). Catalysed by 3-hydroxyacyl-[acyl-carrier-protein] dehydratase: CMV30_00910; UDP-3-O-[3-hydroxymyristoyl] N-acetylglucosamine deacetylase / 3-hydroxyacyl-[acyl-carrier-protein] dehydratase: CMV30_12330.
  UDP-N-acetylmuramoyl-L-alanine <=> UDP-N-acetylmuramoyl-L-alanyl-D-glutamate. ATP + UDP-N-acetylmuramoyl-L-alanine + D-Glutamate <=> ADP + Orthophosphate + UDP-N-acetylmuramoyl-L-alanyl-D-glutamate (R02783, EC 6.3.2.9). Catalysed by UDP-N-acetylmuramoylalanine--D-glutamate ligase: murD (CMV30_12390).
  UDP-N-acetylmuramoyl-L-alanyl-gamma-D-glutamyl-L-lysine <=> UDPMurNAc(oyl-L-Ala-D-gamma-Glu-L-Lys-D-Ala-D-Ala). ATP + UDP-N-acetylmuramoyl-L-alanyl-gamma-D-glutamyl-L-lysine + D-Alanyl-D-alanine <=> ADP + Orthophosphate + UDPMurNAc(oyl-L-Ala-D-gamma-Glu-L-Lys-D-Ala-D-Ala) (R04573, EC 6.3.2.10). Catalysed by UDP-N-acetylmuramoyl-tripeptide--D-alanyl-D-alanine ligase: CMV30_12380.
  UDPMurNAc(oyl-L-Ala-D-gamma-Glu-L-Lys-D-Ala-D-Ala) <=> MurAc(oyl-L-Ala-D-gamma-Glu-L-Lys-D-Ala-D-Ala)-diphospho-undecaprenol. UDPMurNAc(oyl-L-Ala-D-gamma-Glu-L-Lys-D-Ala-D-Ala) + di-trans,poly-cis-Undecaprenyl phosphate <=> UMP + MurAc(oyl-L-Ala-D-gamma-Glu-L-Lys-D-Ala-D-Ala)-diphospho-undecaprenol (R05629, EC 2.7.8.13). Catalysed by phospho-N-acetylmuramoyl-pentapeptide-transferase: mraY.
  MurAc(oyl-L-Ala-D-gamma-Glu-L-Lys-D-Ala-D-Ala)-diphospho-undecaprenol <=> Undecaprenyl-diphospho-N-acetylmuramoyl-(N-acetylglucosamine)-L-alanyl-gamma-D-glutamyl-L-lysyl-D-alanyl-D-alanine. MurAc(oyl-L-Ala-D-gamma-Glu-L-Lys-D-Ala-D-Ala)-diphospho-undecaprenol + UDP-N-acetyl-alpha-D-glucosamine <=> Undecaprenyl-diphospho-N-acetylmuramoyl-(N-acetylglucosamine)-L-alanyl-gamma-D-glutamyl-L-lysyl-D-alanyl-D-alanine + UDP (R05662, EC 2.4.1.227). Catalysed by UDP-N-acetylglucosamine--N-acetylmuramyl-(pentapeptide) pyrophosphoryl-undecaprenol N-acetylglucosamine transferase: CMV30_12405.
  XTP <=> Xanthosine 5'-phosphate. XTP + H2O <=> Xanthosine 5'-phosphate + Diphosphate (R02720, EC 3.6.1.66). Catalysed by XTP/dITP diphosphohydrolase: CMV30_01445.
  Pantetheine <=> Pantetheine 4'-phosphate. ATP + Pantetheine <=> ADP + Pantetheine 4'-phosphate (R02971, EC 2.7.1.33). Catalysed by type III pantothenate kinase: CMV30_03940.
  UDP-N-acetylmuramoyl-L-alanine <=> UDP-N-acetylmuramate. ATP + UDP-N-acetylmuramate + L-Alanine <=> ADP + Orthophosphate + UDP-N-acetylmuramoyl-L-alanine (R03193, EC 6.3.2.8). Catalysed by UDP-N-acetylmuramate--alanine ligase: CMV30_12410.
  O-Acetyl-L-homoserine <=> L-Cystathionine. O-Acetyl-L-homoserine + L-Cysteine <=> L-Cystathionine + Acetate (R03217, EC 2.5.1.48). Catalysed by cystathionine gamma-synthase: CMV30_06355.
  2',3'-Cyclic AMP <=> 3'-AMP. 2',3'-Cyclic AMP + H2O <=> 3'-AMP (R03537, EC 3.1.4.16). Catalysed by 2',3'-cyclic-nucleotide 2'-phosphodiesterase: CMV30_14330.
  3'-AMP <=> Adenosine. 3'-AMP + H2O <=> Adenosine + Orthophosphate (R01562, EC 3.1.3.6). Catalysed by 5'/3'-nucleotidase: surE.
  2',3'-Cyclic UMP <=> 3'-UMP. 2',3'-Cyclic UMP + H2O <=> 3'-UMP (R03538, EC 3.1.4.16). Catalysed by 2',3'-cyclic-nucleotide 2'-phosphodiesterase: CMV30_14330.
  3'-UMP <=> Uridine. 3'-UMP + H2O <=> Uridine + Orthophosphate (R01877, EC 3.1.3.6). Catalysed by 5'/3'-nucleotidase: surE.
  Carbamate <=> Carbamoyl phosphate. ATP + Carbamate <=> ADP + Carbamoyl phosphate (R01395, EC 6.3.5.5). Catalysed by carbamoyl-phosphate synthase large subunit: carB; carbamoyl-phosphate synthase small subunit: CMV30_11520.
  D-Allose 6-phosphate <=> D-Allulose 6-phosphate (R09030, EC 5.3.1.6). Catalysed by ribose 5-phosphate isomerase B: rpiB.
  L-Selenocysteine <=> L-Alanine + Hydrogen selenide. L-Selenocysteine + Reduced acceptor <=> Hydrogen selenide + L-Alanine + Acceptor (R03599, EC 4.4.1.16). Catalysed by cysteine desulfurase / selenocysteine lyase: CMV30_05945.
  Linoleate <=> Phosphatidylcholine. Phosphatidylcholine + H2O <=> 1-Acyl-sn-glycero-3-phosphocholine + Linoleate (R07064, EC 3.1.1.4). Catalysed by phospholipase A1/A2: CMV30_10380.
  Glutaminyl-tRNA <=> L-Glutamine. ATP + L-Glutamine + tRNA(Gln) <=> AMP + Diphosphate + Glutaminyl-tRNA (R03652, EC 6.1.1.18). Catalysed by glutaminyl-tRNA synthetase: glnS (CMV30_15985).
  Phylloquinone <=> Phylloquinol. Phylloquinone + NADH + H+ <=> Phylloquinol + NAD+ (R03816, EC 1.6.5.2). Catalysed by NAD(P)H dehydrogenase (quinone): CMV30_16910.
  Glutaminyl-tRNA <=> L-Glutamyl-tRNA(Gln). Glutaminyl-tRNA + L-Glutamate + Orthophosphate + ADP <=> L-Glutamyl-tRNA(Gln) + L-Glutamine + ATP + H2O (R03905, EC 6.3.5.7). Catalysed by aspartyl-tRNA(Asn)/glutamyl-tRNA(Gln) amidotransferase subunit A: CMV30_01265, CMV30_12755, CMV30_17610; aspartyl-tRNA(Asn)/glutamyl-tRNA(Gln) amidotransferase subunit B: CMV30_01260; aspartyl-tRNA(Asn)/glutamyl-tRNA(Gln) amidotransferase subunit C: CMV30_01270.
  L-Glutamyl-tRNA(Gln) <=> L-Glutamate. ATP + L-Glutamate + tRNA(Gln) <=> AMP + Diphosphate + L-Glutamyl-tRNA(Gln) (R03651, EC 6.1.1.24). Catalysed by nondiscriminating glutamyl-tRNA synthetase: CMV30_00330.
  2',3'-Cyclic CMP <=> 3'-CMP. 2',3'-Cyclic CMP + H2O <=> 3'-CMP (R03929, EC 3.1.4.16). Catalysed by 2',3'-cyclic-nucleotide 2'-phosphodiesterase: CMV30_14330.
  3'-CMP <=> Cytidine. 3'-CMP + H2O <=> Cytidine + Orthophosphate (R02370, EC 3.1.3.6). Catalysed by 5'/3'-nucleotidase: surE.
  alpha-D-Galactosyl-(1->4)-beta-D-galactosyl-(1->4)-beta-D-glucosyl-(1<->1)-ceramide <=> Lactosylceramide. alpha-D-Galactosyl-(1->4)-beta-D-galactosyl-(1->4)-beta-D-glucosyl-(1<->1)-ceramide + H2O <=> D-Galactose + Lactosylceramide (R03618, EC 3.2.1.22). Catalysed by alpha-galactosidase: CMV30_16545; alpha-galactosidase: CMV30_05145, CMV30_15700, CMV30_17205.
  L-Selenocysteine <=> L-Selenocystathionine. O-Phosphorylhomoserine + L-Selenocysteine <=> L-Selenocystathionine + Orthophosphate (R04944, EC 2.5.1.48). Catalysed by cystathionine gamma-synthase: CMV30_06355.
  L-Selenocystathionine <=> Selenohomocysteine. L-Selenocystathionine + H2O <=> Selenohomocysteine + Ammonia + Pyruvate (R04941, EC 4.4.1.13). Catalysed by cysteine-S-conjugate beta-lyase: CMV30_07855.
  Selenohomocysteine <=> L-Selenomethionine. Selenohomocysteine + 5-Methyltetrahydropteroyltri-L-glutamate <=> L-Selenomethionine + Tetrahydropteroyltri-L-glutamate (R09365, EC 2.1.1.13, 2.1.1.14). Catalysed by 5-methyltetrahydrofolate--homocysteine methyltransferase: metH, CMV30_04230; 5-methyltetrahydropteroyltriglutamate--homocysteine methyltransferase: CMV30_04885.
  L-Selenomethionine <=> Selenomethionyl-tRNA(Met). ATP + L-Selenomethionine + tRNA(Met) <=> AMP + Diphosphate + Selenomethionyl-tRNA(Met) (R04773, EC 6.1.1.10). Catalysed by methionyl-tRNA synthetase: CMV30_17775.
  L-Selenocysteine <=> L-Selenocystathionine. O-Succinyl-L-homoserine + L-Selenocysteine <=> L-Selenocystathionine + Succinate (R04946, EC 2.5.1.48). Catalysed by cystathionine gamma-synthase: CMV30_06355.
  2',3'-Cyclic GMP <=> Guanosine 3'-phosphate. 2',3'-Cyclic GMP + H2O <=> Guanosine 3'-phosphate (R05135, EC 3.1.4.16). Catalysed by 2',3'-cyclic-nucleotide 2'-phosphodiesterase: CMV30_14330.
  Guanosine 3'-phosphate <=> Guanosine. Guanosine 3'-phosphate + H2O <=> Guanosine + Orthophosphate (R02148, EC 3.1.3.6). Catalysed by 5'/3'-nucleotidase: surE.
  cis-2-Chloro-4-carboxymethylenebut-2-en-1,4-olide <=> 2-Chloromaleylacetate. cis-2-Chloro-4-carboxymethylenebut-2-en-1,4-olide + H2O <=> 2-Chloromaleylacetate (R05511, EC 3.1.1.45). Catalysed by carboxymethylenebutenolidase: CMV30_03990.
  4-Chlorocatechol <=> 5-Chloro-2-hydroxymuconic semialdehyde. 4-Chlorocatechol + Oxygen <=> 5-Chloro-2-hydroxymuconic semialdehyde (R05406, EC 1.13.11.2). Catalysed by catechol 2,3-dioxygenase: CMV30_05760, CMV30_15010.
  1-Carboxybiuret <=> Urea-1,3-dicarboxylate. 1-Carboxybiuret + H2O <=> Urea-1,3-dicarboxylate + Ammonia (R12333, EC 3.5.1.131). Catalysed by 1-carboxybiuret hydrolase: CMV30_14395.
  Biuret <=> Urea-1-carboxylate. Biuret + H2O <=> Urea-1-carboxylate + Ammonia (R05563, EC 3.5.1.84). Catalysed by biuret amidohydrolase: CMV30_14390.
  1-(1-Alkenyl)-sn-glycero-3-phosphoethanolamine <=> O-1-Alk-1-enyl-2-acyl-sn-glycero-3-phosphoethanolamine. O-1-Alk-1-enyl-2-acyl-sn-glycero-3-phosphoethanolamine + H2O <=> 1-(1-Alkenyl)-sn-glycero-3-phosphoethanolamine + Carboxylate (R07379, EC 3.1.1.4). Catalysed by phospholipase A1/A2: CMV30_10380.
  4-Fluoromuconolactone <=> 2-Maleylacetate. 4-Fluoromuconolactone + H2O <=> 2-Maleylacetate + Hydrofluoric acid (R08121, EC 3.1.1.45). Catalysed by carboxymethylenebutenolidase: CMV30_03990.
  Linamarin <=> Acetone cyanohydrin. Linamarin + H2O <=> Acetone cyanohydrin + beta-D-Glucose (R10040, EC 3.2.1.21). Catalysed by beta-glucosidase: CMV30_07000, CMV30_11180, CMV30_11565, CMV30_15205, CMV30_17715; beta-glucosidase: CMV30_06085, CMV30_09685, CMV30_10160, CMV30_15485, CMV30_15715, CMV30_18775.
  (S)-2-Aminobutanoate <=> 2-Oxobutanoate. (S)-2-Aminobutanoate + 2-Oxoglutarate <=> 2-Oxobutanoate + L-Glutamate (R10991, EC 2.6.1.42). Catalysed by branched-chain amino acid aminotransferase: ilvE.
  Acyl-[acyl-carrier protein] <=> Acyl phosphate. Acyl-[acyl-carrier protein] + Orthophosphate <=> Acyl phosphate + Acyl-carrier protein (R12240, EC 2.3.1.274). Catalysed by phosphate acyltransferase: CMV30_02445.
  Daidzin <=> Daidzein. Daidzin + H2O <=> Daidzein + beta-D-Glucose (R13051, EC 3.2.1.21). Catalysed by beta-glucosidase: CMV30_07000, CMV30_11180, CMV30_11565, CMV30_15205, CMV30_17715; beta-glucosidase: CMV30_06085, CMV30_09685, CMV30_10160, CMV30_15485, CMV30_15715, CMV30_18775.
  Acyl-[acyl-carrier protein] + Malonyl-[acyl-carrier protein] <=> 3-Oxoacyl-[acyl-carrier protein] + CO2 + Acyl-carrier protein (R02768, EC 2.3.1.179, 2.3.1.41). Catalysed by 3-oxoacyl-[acyl-carrier-protein] synthase I: CMV30_10750, CMV30_10800, CMV30_13660; 3-oxoacyl-[acyl-carrier-protein] synthase II: CMV30_00935, fabF, CMV30_17835.

## Other genes on the map
  CMV30_02225: hypothetical protein [K00404; EC 7.1.1.9]
  CMV30_02220: cytochrome-c oxidase [K00405]
  CMV30_18275: cytochrome C oxidase subunit III [K00406]
  CMV30_08025: acyl-CoA desaturase [K00507; EC 1.14.19.1]
  CMV30_08715: ATP synthase F0 subunit A [K02108]
  atpF (CMV30_08725): ATP synthase F0 subunit B [K02109]
  CMV30_08720: ATPase [K02110]
  CMV30_08735: F0F1 ATP synthase subunit alpha [K02111; EC 7.1.2.2, 7.2.2.1]
  atpD (CMV30_08745): F0F1 ATP synthase subunit beta [K02112; EC 7.1.2.2, 7.2.2.1]
  CMV30_08730: hypothetical protein [K02113]
  atpC (CMV30_08750): ATP synthase F1 subunit epsilon [K02114]
  atpG (CMV30_08740): ATP synthase F1 subunit gamma [K02115]
  ctaD (CMV30_13720): cytochrome c oxidase subunit I [K02274; EC 7.1.1.9]
  coxB (CMV30_13725): cytochrome c oxidase subunit II [K02275; EC 7.1.1.9]
  CMV30_13715: cytochrome oxidase subunit III [K02299]
  CMV30_17175: glucosamine-6-phosphate isomerase [K02564; EC 3.5.99.6]
  CMV30_15775: hypothetical protein [K02843; EC 2.4.99.24]
  CMV30_02350: hypothetical protein [K02849; EC 2.4.99.25]
  CMV30_12370: peptidoglycan glycosyltransferase [K03587; EC 3.4.16.4]
  CMV30_08220: copper transporter [K03885; EC 1.6.5.9]
  CMV30_13410: hypothetical protein [K03885; EC 1.6.5.9]
  CMV30_14755: peptidoglycan glycosyltransferase [K05515; EC 3.4.16.4]
  CMV30_17085: hypothetical protein [K05515; EC 3.4.16.4]
  CMV30_13255: D-alanyl-D-alanine carboxypeptidase [K07260; EC 3.4.17.14]
  CMV30_06525: hypothetical protein [K08738]
  CMV30_18265: cytochrome C oxidase Cbb3 [K15862; EC 7.1.1.9]

This pathway is Metabolic pathways - Nibricoccus aquaticus HZ-65.
KEGG pathway vbh01100

## Modules complete in this genome
  Lysine biosynthesis, DAP aminotransferase pathway, aspartate => lysine (M00527)
  Valine/isoleucine biosynthesis, pyruvate => valine / 2-oxobutanoate => isoleucine (M00019)
  Cysteine biosynthesis, serine => cysteine (M00021)
  Tryptophan biosynthesis, chorismate => tryptophan (M00023)
  Ornithine biosynthesis, glutamate => ornithine (M00028)
  De novo purine biosynthesis, PRPP + glutamine => IMP (M00048)
  Adenine ribonucleotide biosynthesis, IMP => ADP,ATP (M00049)
  Guanine ribonucleotide biosynthesis, IMP => GDP,GTP (M00050)
  Pyrimidine ribonucleotide biosynthesis, UMP => UDP/UTP,CDP/CTP (M00052)
  Deoxyribonucleotide biosynthesis, ADP/GDP/CDP/UDP => dATP/dGTP/dCTP/dUTP (M00053)
  CMP-KDO biosynthesis, ribulose-5P => CMP-KDO (M00063)
  ADP-LDmanHep biosynthesis, sedoheptulose-7P => ADP-LDmanHep (M00064)
  NADH:quinone oxidoreductase, prokaryotes (M00144)
  Citrate cycle, first carbon oxidation, oxaloacetate => 2-oxoglutarate (M00010)
  Citrate cycle, second carbon oxidation, 2-oxoglutarate => oxaloacetate (M00011)
  Glycolysis, core module involving three-carbon compounds (M00002)
  Pentose phosphate pathway (Pentose phosphate cycle) (M00004)
  PRPP biosynthesis, ribose-5P => PRPP (M00005)
  Pentose phosphate pathway, oxidative phase, glucose-6P => ribulose-5P (M00006)
  Glycolysis (Embden-Meyerhof pathway), glucose => pyruvate (M00001)
  Pantothenate biosynthesis, valine/L-aspartate => pantothenate (M00119)
  Pentose phosphate pathway, non-oxidative phase, fructose-6P => ribose-5P (M00007)
  Citrate cycle (TCA cycle, Krebs cycle) (M00009)
  Proline biosynthesis, glutamate => proline (M00015)
  Methionine biosynthesis, aspartate => homoserine => methionine (M00017)
  Threonine biosynthesis, aspartate => homoserine => threonine (M00018)
  Coenzyme A biosynthesis, pantothenate => CoA (M00120)
  Heme biosynthesis, plants and bacteria, glutamate => heme (M00121)
  Assimilatory sulfate reduction, sulfate => H2S (M00176)
  UDP-Glc biosynthesis, Glc => UDP-Glc (M00549)
  Glycine cleavage system (M00621)
  Isoleucine biosynthesis, threonine => 2-oxobutanoate => isoleucine (M00570)
  F-type ATPase, prokaryotes and chloroplasts (M00157)
  Leucine biosynthesis, 2-oxoisovalerate => 2-oxoisocaproate (M00432)
  Fatty acid biosynthesis, initiation (M00082)
  Fatty acid biosynthesis, elongation (M00083)
  CAM (Crassulacean acid metabolism), dark (M00168)
  Pyruvate oxidation, pyruvate => acetyl-CoA (M00307)
  Phosphatidylethanolamine (PE) biosynthesis, PA => PS => PE (M00093)
  Arginine biosynthesis, ornithine => arginine (M00844)
  Glycogen degradation, glycogen => glucose-6P (M00855)
  Glycogen biosynthesis, glucose-1P => glycogen/starch (M00854)
  Lipoic acid biosynthesis, plants and bacteria, octanoyl-ACP => dihydrolipoyl-E2/H (M00881)
  Molybdenum cofactor biosynthesis, GTP => molybdenum cofactor (M00880)
  UDP-GlcNAc biosynthesis, prokaryotes, Fru-6P => UDP-GlcNAc (M00909)
  GDP-L-Fuc biosynthesis, GDP-Man => GDP-L-Fuc (M01016)
  PreQ1 biosynthesis, GTP => 7-Aminomethyl-7-deazaguanine (M00988)
  UDP-GlcA/GalA biosynthesis, UDP-Glc => UDP-GlcA => UDP-GalA (M00999)
  dTDP-D-Fuc4NAc biosynthesis, Glc-1P => dTDP-D-Fuc4NAc (M01025)

## Related pathways
  Glycolysis / Gluconeogenesis; Citrate cycle (TCA cycle); Pentose phosphate pathway; Pentose and glucuronate interconversions; Fructose and mannose metabolism; Galactose metabolism; Ascorbate and aldarate metabolism; Fatty acid biosynthesis; Mycolic acid biosynthesis; Ubiquinone and other terpenoid-quinone biosynthesis; Oxidative phosphorylation; Arginine biosynthesis; Purine metabolism; Pyrimidine metabolism; Alanine, aspartate and glutamate metabolism; Glycine, serine and threonine metabolism; Monobactam biosynthesis; Cysteine and methionine metabolism; Valine, leucine and isoleucine degradation; Valine, leucine and isoleucine biosynthesis; Lysine biosynthesis; Lysine degradation; Penicillin and cephalosporin biosynthesis; Arginine and proline metabolism; Carbapenem biosynthesis; Histidine metabolism; Tyrosine metabolism; Phenylalanine metabolism; Chlorocyclohexane and chlorobenzene degradation; Benzoate degradation; Fluorobenzoate degradation; Tryptophan metabolism; Phenylalanine, tyrosine and tryptophan biosynthesis; Novobiocin biosynthesis; beta-Alanine metabolism; Selenocompound metabolism; Cyanoamino acid metabolism; D-Amino acid metabolism; Glutathione metabolism; Starch and sucrose metabolism; Other glycan degradation; Amino sugar and nucleotide sugar metabolism; Streptomycin biosynthesis; Polyketide sugar unit biosynthesis; Acarbose and validamycin biosynthesis; Lipopolysaccharide biosynthesis; O-Antigen nucleotide sugar biosynthesis; Exopolysaccharide biosynthesis; Peptidoglycan biosynthesis; Teichoic acid biosynthesis; Glycerolipid metabolism; Inositol phosphate metabolism; Glycerophospholipid metabolism; Ether lipid metabolism; Arabinogalactan biosynthesis - Mycobacterium; alpha-Linolenic acid metabolism; Sphingolipid metabolism; Pyruvate metabolism; Xylene degradation; Toluene degradation; Aminobenzoate degradation; Glyoxylate and dicarboxylate metabolism; Nitrotoluene degradation; Propanoate metabolism; Styrene degradation; Butanoate metabolism; C5-Branched dibasic acid metabolism; One carbon pool by folate; Methane metabolism; Carbon fixation by Calvin cycle; Other carbon fixation pathways; Thiamine metabolism; Riboflavin metabolism; Vitamin B6 metabolism; Nicotinate and nicotinamide metabolism; Pantothenate and CoA biosynthesis; Biotin metabolism; Lipoic acid metabolism; Folate biosynthesis; Atrazine degradation; Porphyrin metabolism; Terpenoid backbone biosynthesis; Nitrogen metabolism; Sulfur metabolism; Degradation of flavonoids; Biosynthesis of various plant secondary metabolites; Biosynthesis of unsaturated fatty acids; Biosynthesis of vancomycin group antibiotics
